Streptomycin biosynthesis in Brucella abortus A13334
Subsystem of Path2Models BMID000000141673, a genome-scale metabolic model of Brucella abortus A13334. It holds 5 reactions and 8 genes.
The model assigns no subsystems; reactions are grouped by the KEGG pathway of their KEGG reaction, so a group may be only a fragment of its pathway. Arrows are two-way because the pipeline did not curate directions.

1. ATP:D-glucose 6-phosphotransferase, EC 2.7.1.1, 2.7.1.2
   H(+) + beta-D-glucose 6-phosphate(2-) + ADP <-> ATP + D-glucopyranose  (intracellular)
   Genes: BAA13334_II01788

2. 1D-myo-Inositol 3-phosphate phosphohydrolase, EC 3.1.3.25
   H2O + 1D-myo-inositol 3-phosphate(2-) <-> myo-inositol + phosphate  (intracellular)
   Genes: BAA13334_I01245 or BAA13334_II00547 or BAA13334_II01050

3. myo-Inositol:NAD+ 2-oxidoreductase, EC 1.1.1.18
   H(+) + NADH(2-) + 2,4,6/3,5-pentahydroxycyclohexanone <-> myo-inositol + NAD(+)  (intracellular)
   Genes: BAA13334_II01060

4. dTDPglucose 4,6-hydro-lyase, EC 4.2.1.46
   H2O + dTDP-4-dehydro-6-deoxy-alpha-D-glucose <-> dTDP-alpha-D-glucose  (intracellular)
   Genes: BAA13334_II00844 or BAA13334_II01315

5. alpha-D-Glucose 1-phosphate 1,6-phosphomutase, EC 5.4.2.2, 5.4.2.5
   beta-D-glucose 6-phosphate(2-) <-> alpha-D-glucose 1-phosphate(2-)  (intracellular)
   Genes: BAA13334_I00383

Genes: BAA13334_II01788, BAA13334_I01245, BAA13334_II00547, BAA13334_II01050, BAA13334_II00844, BAA13334_II01315, BAA13334_I00383, BAA13334_II01060